Lysine biosynthesis in an organism or community that the file does not name
Subsystem of SRR9274874.asm1 (Gibbons-Lab/2021_microbiome_course_data), a genome-scale metabolic model of an organism or community that the file does not name. It holds 5 reactions and 5 genes.
The model file names no subsystems; reactions are grouped by the subsystem or pathway that their identifiers have in BiGG, VMH, KEGG or MetaCyc, so a group may be only a fragment of its pathway.

reaction | equation | compartment | EC | gene rule | PMID
DHDPRx_r: Dihydrodipicolinate reductase (NADH) reversible | 2,3-Dihydrodipicolinate + H+ + NADH → NAD+ + 2,3,4,5-Tetrahydrodipicolinate | cytosol | 1.3.1.26 | k141_540_8 | -
THPAT: L-2,3,4,5-tetrahydrodipicolinate N2-acetyltransferase | Acetyl-CoA + H2O + 2,3,4,5-Tetrahydrodipicolinate ⇌ CoA + N-Acetyl-L-2-amino-6-oxopimelate | cytosol | 2.3.1.-, 2.3.1.89 | k141_239_48 or k141_54_82 | -
ADAPAT: E N-acetyl-L,L-diaminopimelate aminotransferase | L-Glutamate + N-Acetyl-L-2-amino-6-oxopimelate ⇌ 2-Oxoglutarate + N6-Acetyl-LL-2,6-diaminoheptanedioate | cytosol | 2.6.1.- | k141_372_23 | -
AACT | Acetyl-CoA + 2-Oxoglutarate + H2O + 2 H+ ⇌ CoA + 2 Hydroxybutane 1 2 4 tricarboxylate C7H7O7 | cytosol | - | k141_197_63 | -
HICITD | Homoisocitrate C7H7O7 + NAD+ ⇌ 2 Oxoadipate + CO2 + 3 H+ + NADH | cytosol | - | k141_197_63 | -

Genes: k141_197_63, k141_372_23, k141_540_8, k141_239_48, k141_54_82